Pantothenate and CoA biosynthesis - Enterobacter lignolyticus G5
KEGG pathway kle00770
Organism: Enterobacter lignolyticus G5 (Prokaryotes > Bacteria > Enterobacteria > Pluralibacter)
Genes are placed on KEGG's reference pathway by orthology. The organism may not use every step.
Class: Metabolism > Metabolism of cofactors and vitamins

Pantothenate biosynthesis, valine/L-aspartate => pantothenate (module M00119, complete in this genome):
1) L-Valine <=> 3-Methyl-2-oxobutanoic acid. L-Valine + 2-Oxoglutarate <=> 3-Methyl-2-oxobutanoic acid + L-Glutamate (R01214, EC 2.6.1.42). Catalysed by branched-chain amino acid aminotransferase: AO703_00535.
2) 3-Methyl-2-oxobutanoic acid => 2-Dehydropantoate. 5,10-Methylenetetrahydrofolate + 3-Methyl-2-oxobutanoic acid + H2O <=> Tetrahydrofolate + 2-Dehydropantoate (R01226, EC 2.1.2.11). Catalysed by 3-methyl-2-oxobutanoate hydroxymethyltransferase: panB (AO703_03940).
3) 2-Dehydropantoate <=> (R)-Pantoate. (R)-Pantoate + NADP+ <=> 2-Dehydropantoate + NADPH + H+ (R02472, EC 1.1.1.169). Catalysed by 2-dehydropantoate 2-reductase: AO703_05070.
4) New starting compound: L-Aspartate => beta-Alanine. L-Aspartate <=> beta-Alanine + CO2 (R00489, EC 4.1.1.11). Catalysed by aspartate 1-decarboxylase: AO703_03930.
5) (R)-Pantoate + beta-Alanine => Pantothenate. ATP + (R)-Pantoate + beta-Alanine <=> AMP + Diphosphate + Pantothenate (R02473, EC 6.3.2.1). Catalysed by pantoate--beta-alanine ligase: panC (AO703_03935).

Coenzyme A biosynthesis, pantothenate => CoA (module M00120, complete in this genome):
1) Pantothenate => D-4'-Phosphopantothenate. ATP + Pantothenate <=> ADP + D-4'-Phosphopantothenate (R03018, EC 2.7.1.33). Catalysed by type I pantothenate kinase: AO703_00990.
2) D-4'-Phosphopantothenate => (R)-4'-Phosphopantothenoyl-L-cysteine. CTP + D-4'-Phosphopantothenate + L-Cysteine <=> CMP + Diphosphate + (R)-4'-Phosphopantothenoyl-L-cysteine (R04231, EC 6.3.2.5). Catalysed by phosphopantothenoylcysteine decarboxylase / phosphopantothenate---cysteine ligase: AO703_20895.
3) (R)-4'-Phosphopantothenoyl-L-cysteine => Pantetheine 4'-phosphate. (R)-4'-Phosphopantothenoyl-L-cysteine <=> Pantetheine 4'-phosphate + CO2 (R03269, EC 4.1.1.36). Catalysed by phosphopantothenoylcysteine decarboxylase / phosphopantothenate---cysteine ligase: AO703_20895.
4) Pantetheine 4'-phosphate <=> Dephospho-CoA. ATP + Pantetheine 4'-phosphate <=> Diphosphate + Dephospho-CoA (R03035, EC 2.7.7.3). Catalysed by pantetheine-phosphate adenylyltransferase: coaD (AO703_20870).
5) Dephospho-CoA => CoA. ATP + Dephospho-CoA <=> ADP + CoA (R00130, EC 2.7.1.24). Catalysed by dephospho-CoA kinase: coaE (AO703_03785).

Further reactions:
3-Aminopropanal => beta-Alanine. 3-Aminopropanal + NAD+ + H2O <=> beta-Alanine + NADH + H+ (R00904, EC 1.2.1.3). Catalysed by aldehyde dehydrogenase (NAD+): AO703_17800.
Pantetheine 4'-phosphate <=> Dephospho-CoA. Dephospho-CoA + H2O <=> Pantetheine 4'-phosphate + AMP (R03036, EC 3.6.1.9). Catalysed by nucleoside triphosphate diphosphatase: mazG (AO703_16915).
CoA + Apo-[acyl-carrier protein] => Acyl-carrier protein + Adenosine 3',5'-bisphosphate. CoA + Apo-[acyl-carrier protein] <=> Adenosine 3',5'-bisphosphate + Acyl-carrier protein (R01625, EC 2.7.8.7, 2.7.8.-). Catalysed by holo-[acyl-carrier protein] synthase: acpS (AO703_15910); enterobactin synthetase component D / holo-[acyl-carrier protein] synthase: AO703_06185; 4'-phosphopantetheinyl transferase: AO703_20145.
Acyl-carrier protein => Pantetheine 4'-phosphate + Apo-[acyl-carrier protein]. Acyl-carrier protein + H2O <=> Pantetheine 4'-phosphate + Apo-[acyl-carrier protein] (R01623, EC 3.1.4.14). Catalysed by acyl carrier protein phosphodiesterase: AO703_04960.
Pyruvate => (S)-2-Acetolactate. (S)-2-Acetolactate + CO2 <=> 2 Pyruvate (R00226, EC 2.2.1.6). Catalysed by acetolactate synthase I/II/III large subunit: AO703_00525, AO703_03665, AO703_21335; acetolactate synthase I/III small subunit: ilvH (AO703_03670), AO703_21330; acetolactate synthase II small subunit: ilvM (AO703_00530).
(S)-2-Acetolactate => (R)-2,3-Dihydroxy-3-methylbutanoate. (R)-2,3-Dihydroxy-3-methylbutanoate + NADP+ <=> (S)-2-Acetolactate + NADPH + H+ (R04439, EC 1.1.1.86). Catalysed by ketol-acid reductoisomerase: AO703_00595.
(R)-2,3-Dihydroxy-3-methylbutanoate => 3-Methyl-2-oxobutanoic acid. (R)-2,3-Dihydroxy-3-methylbutanoate <=> 3-Methyl-2-oxobutanoic acid + H2O (R04441, EC 4.2.1.9). Catalysed by dihydroxy-acid dehydratase: AO703_00540.
5,6-Dihydrouracil <=> Uracil. 5,6-Dihydrouracil + NAD+ <=> Uracil + NADH + H+ (R00977, EC 1.3.1.1). Catalysed by dihydropyrimidine dehydrogenase (NAD+) subunit PreT: AO703_14160; dihydropyrimidine dehydrogenase (NAD+) subunit PreA: AO703_14165.
5,6-Dihydrouracil => 3-Ureidopropionate. 5,6-Dihydrouracil + H2O <=> 3-Ureidopropionate (R02269, EC 3.5.2.2). Catalysed by dihydropyrimidinase: AO703_08255.
Pantetheine => Pantetheine 4'-phosphate. ATP + Pantetheine <=> ADP + Pantetheine 4'-phosphate (R02971, EC 2.7.1.33). Catalysed by type I pantothenate kinase: AO703_00990.
N-((R)-Pantothenoyl)-L-cysteine => (R)-4'-Phosphopantothenoyl-L-cysteine. ATP + N-((R)-Pantothenoyl)-L-cysteine <=> ADP + (R)-4'-Phosphopantothenoyl-L-cysteine (R04391, EC 2.7.1.33). Catalysed by type I pantothenate kinase: AO703_00990.

Modules complete in this genome:
Valine/isoleucine biosynthesis, pyruvate => valine / 2-oxobutanoate => isoleucine (M00019)
Pantothenate biosynthesis, valine/L-aspartate => pantothenate (M00119)
Coenzyme A biosynthesis, pantothenate => CoA (M00120)
